Lipopolysaccharide biosynthesis in Clostridium perfringens (metagenomic species pangenome msp_0792)
Subsystem of Gut microbiome atlas model msp_0792, a genome-scale metabolic model of Clostridium perfringens (metagenomic species pangenome msp_0792). It holds 3 reactions.
The model file names no subsystems; reactions are grouped by the subsystem or pathway that their identifiers have in BiGG, VMH, KEGG or MetaCyc, so a group may be only a fragment of its pathway.

- H2O + 3-Deoxy-D-manno-octulosonate8-phosphate => Phosphate + H+ + KDO in the cytosol. 3-Deoxy-D-manno-octulosonate-8-phosphate 8-phosphohydrolase (EC 3.1.3.45), no gene assigned.
- H2O + UDP-3-O-(beta-hydroxymyristoyl)-N-acetylglucosamine => Acetate + UDP-3-O-(beta-hydroxymyristoyl)-D-glucosamine in the cytosol. UDP-3-O-acetylglucosamine deacetylase (EC 3.5.1.-), no gene assigned.
- ATP + Lipid A disaccharide => ADP + Lipid IV(A) in the cytosol. ATP:2,3,2',3'-tetrakis(3-hydroxytetradecanoyl)-D-glucosaminyl-beta- (EC 2.7.1.130), no gene assigned.